Pathway: Dioxin degradation - Xenorhabdus nematophila AN6/1
KEGG pathway xnm00621
Organism: Xenorhabdus nematophila AN6/1 (Prokaryotes > Bacteria > Enterobacteria > Xenorhabdus)
Genes are placed on KEGG's reference pathway by orthology. The organism may not use every step.
Class: Metabolism > Xenobiotics biodegradation and metabolism

Dioxins and dioxin-like compounds, including PCDDs, PCDFs and PCBs, are persistent organic pollutants (POPs) that are resistant to environmental degradation. However, POPs can be degraded by certain microorganisms with acquisition of a novel set of enzymes, such as biphenyl degradation by Paraburkholderia xenovorans LB400 involving four novel enzymes encoded in operon-like structures. DDT, another POP, and carbazol are also known to be degraded in similar pathways.

Reactions
  4-Hydroxy-2-oxopentanoate => Pyruvate + Acetaldehyde. Acetaldehyde + Pyruvate <=> 4-Hydroxy-2-oxopentanoate (R00750, EC 4.1.3.39). Catalysed by 4-hydroxy 2-oxovalerate aldolase: XNC2_0241.
  2-Hydroxymuconate <=> gamma-Oxalocrotonate (R03966, EC 5.3.2.6). Catalysed by 4-oxalocrotonate tautomerase: XNC2_4405.
